One subsystem of 397_or_mb1_mdr_rdr_dp_mb2_lib_bz_fix (JorgeAEP/JorgeEspejel_MasterThesis), a genome-scale metabolic model of an organism or community that the file does not name: 3 reactions and 2 genes.
The model file names no subsystems; reactions are grouped by the subsystem or pathway that their identifiers have in BiGG, VMH, KEGG or MetaCyc, so a group may be only a fragment of its pathway.

1. Inorganic diphosphatase
   H2O + Diphosphate => 2 Phosphate + H+  (cytosol)
   Genes: NHOLFE_01497

2. Polyphosphate utilization  GDP dependent
   47 GDP + Polyphosphate 50 => 47 GTP + Inorganic triphosphate  (cytosol)
   Genes: NHOLFE_01020

3. Polyphosphate kinase  PolyP synthesis
   47 ATP + Inorganic triphosphate <=> 47 ADP + Polyphosphate 50  (cytosol)
   Genes: NHOLFE_01020

Genes: NHOLFE_01497, NHOLFE_01020

Subsystem: Inorganic polyphosphates metabolism